Cholesterol metabolism in Cutibacterium acnes HL007PA1
Subsystem of AGORA2 Cutibacterium acnes HL007PA1, a genome-scale metabolic model of Cutibacterium acnes HL007PA1, version 2.01. It holds 4 reactions and 3 genes.

1. Dimethylallyltranstransferase (DMATT), EC 2.5.1.1
   Dimethylallyl diphosphate + Isopentenyl diphosphate => Geranyl diphosphate + Diphosphate  (cytosol)
   Genes: unknown genes and HMPREF9616_RS04115

2. Geranyltranstransferase (GRTT), EC 2.5.1.10
   Geranyl diphosphate + Isopentenyl diphosphate => Farnesyl diphosphate + Diphosphate  (cytosol)
   Genes: HMPREF9616_RS05165 or unknown genes and HMPREF9616_RS04115 and unknown gene)

3. Farnesyltranstransferase (FRTT), EC 2.5.1.29
   Farnesyl diphosphate + Isopentenyl diphosphate => 2-trans,6-trans,10-trans-geranylgeranyl diphosphate(3-) + Diphosphate  (cytosol)
   Genes: HMPREF9616_RS05165 or HMPREF9616_RS04115

4. Squalene epoxidase (nad[c]) (SQLE)
   H+ + NADH + O2 + squalene => (S)-2,3-epoxysqualene + H2O + NAD+  (cytosol)
   Genes: WP_002516078.1

Genes: HMPREF9616_RS04115, HMPREF9616_RS05165, WP_002516078.1